One subsystem of Burkholderia pseudomallei K96243 SEED model (ModelSEED/ProjectNotebooks), a genome-scale metabolic model of Burkholderia pseudomallei K96243: 4 reactions and 5 genes.

- (R)-S-Lactoylglutathione ⇌ GSH + 2-Oxopropanal in the cytosol. (R)-S-Lactoylglutathione methylglyoxal-lyase (isomerizing) (EC 4.4.1.5), encoded by peg.2474.
- H2O + NAD + L-Lactaldehyde ⇌ NADH + 2 H+ + L-Lactate in the cytosol. (S)-lactaldehyde:NAD+ oxidoreductase (EC 1.2.1.22), encoded by (peg.1340) or (peg.808).
- H2O + (R)-S-Lactoylglutathione → GSH + H+ + D-Lactate in the cytosol. S-(2-Hydroxyacyl)glutathione hydrolase (EC 3.1.2.6), encoded by peg.3880.
- Glycerone-phosphate → Phosphate + H+ + 2-Oxopropanal in the cytosol. Glycerone-phosphate phospho-lyase (EC 4.2.3.3), encoded by peg.3518.

Genes: peg.2474, peg.1340, peg.808, peg.3880, peg.3518

Subsystem: Methylglyoxal Metabolism